HepG2 (SysBioChalmers/EnzymeConstrained_humanModels): Glycosphingolipid biosynthesis-globo series
Organism: an organism or community that the file does not name
11 reactions and 14 genes.

- globotriaosylceramide + UDP-N-acetyl-D-galactosamine -> globoside + UDP in the lysosome. Globotriaosylceramide 3-Beta-N-Acetylgalactosaminyltransferase (EC 2.4.1.79), encoded by B3GALNT1.
- LacCer pool + UDP-galactose -> globotriaosylceramide + UDP in the cytosol. HMR_0801 (EC 2.4.1.228), encoded by A4GALT.
- globotriaosylceramide + H2O -> galactose + LacCer pool in the cytosol. Alpha-Galactosidase (EC 3.2.1.22), encoded by GLA.
- globotriaosylceramide + UDP-N-acetyl-D-galactosamine -> globoside + UDP in the cytosol. Globotriaosylceramide 3-Beta-N-Acetylgalactosaminyltransferase (EC 2.4.1.79), encoded by B3GALNT1.
- globoside + H2O -> globotriaosylceramide + N-acetylgalactosamine in the cytosol. Beta-N-Acetylhexosaminidase (EC 3.2.1.52), encoded by HEXB or HEXDC or HEXA.
- globoside + UDP-galactose -> galactosylgloboside + UDP in the cytosol. HMR 0809 (EC 2.4.1.-), no gene assigned.
- CMP-N-acetylneuraminate + galactosylgloboside -> CMP + monosialylgalactosylgloboside in the cytosol. Beta-Galactoside Alpha-2, 3-Sialyltransferase (EC 2.4.99.4), encoded by ST3GAL1 or ST3GAL4 or ST3GAL2.
- monosialylgalactosylgloboside + UDP-N-acetyl-D-galactosamine -> UDP + V3(NeuAc)2-Gb5Cer in the cytosol. Alpha-N-Acetylneuraminate Alpha-2, 8-Sialyltransferase (EC 2.4.99.8), encoded by ST8SIA1.
- galactosylgloboside + GDP-L-fucose -> GDP + globo-H in the cytosol. HMR_0813 (EC 2.4.1.69), encoded by FUT1 or FUT2.
- globoside + UDP-N-acetyl-D-galactosamine -> IV3GalNAca-Gb4Cer + UDP in the cytosol. Globoside Alpha-N-Acetylgalactosaminyltransferase (EC 2.4.1.88), encoded by GBGT1.
- H2O + IV3GalNAca-Gb4Cer -> globoside + N-acetylgalactosamine in the cytosol. Alpha-N-Acetylgalactosaminidase (EC 3.2.1.49), encoded by NAGA.

Genes: A4GALT, GLA, B3GALNT1, HEXB, HEXDC, HEXA, GBGT1, NAGA, ST3GAL1, ST3GAL4, ST3GAL2, FUT1, FUT2, ST8SIA1